Organism: Escherichia coli
Category: Metabolic

Steps
1. Dihydroxyacetone phosphate + Hydrogen Ion + NADPH => NADP + Glycerol 3-phosphate; catalysed by glycerol-3-phosphate dehydrogenase (aerobic) (gpsA); EC 1.1.1.94
2. Acyl carrier protein (acpP) + Glycerol 3-phosphate => Acyl carrier protein (acpP) + LPA(18:1(9Z)/0:0); catalysed by Glycerol-3-phosphate acyltransferase (plsB)
3. LPA(18:1(9Z)/0:0) + Stearoyl-CoA => Coenzyme A + DG(19:1(9Z)/18:1(9Z)/0:0); catalysed by 1-acyl-sn-glycerol-3-phosphate acyltransferase (plsC)
4. Cytidine triphosphate + Hydrogen Ion + DG(19:1(9Z)/18:1(9Z)/0:0) => CDP-DG(19:1(9Z)/18:1(9Z)) + Pyrophosphate; catalysed by Phosphatidate cytidylyltransferase (cdsA)
5. CDP-DG(19:1(9Z)/18:1(9Z)) + Glycerol 3-phosphate => Cytidine monophosphate + Hydrogen Ion + PGP(18:1(9Z)/18:1(9Z)); catalysed by CDP-diacylglycerol--glycerol-3-phosphate 3-phosphatidyltransferase (pgsA)
6. CDP-DG(19:1(9Z)/18:1(9Z)) + L-Serine => Cytidine monophosphate + Hydrogen Ion + PS(19:iso/18:1(9Z)); catalysed by CDP-diacylglycerol--serine O-phosphatidyltransferase (pssA)
7. Acyl carrier protein (acpP) + LPA(18:1(9Z)/0:0) => Acyl carrier protein (acpP) + DG(19:1(9Z)/18:1(9Z)/0:0); catalysed by 1-acyl-sn-glycerol-3-phosphate acyltransferase (plsC)
8. Octadecenoyl-CoA (N-C18:1CoA) + Glycerol 3-phosphate => Coenzyme A + LPA(18:1(9Z)/0:0); catalysed by Glycerol-3-phosphate acyltransferase (plsB)
9. Hydrogen ion + PS(14:0/19:iso) => PE(14:0/19:iso) + Carbon dioxide; catalysed by Phosphatidylserine decarboxylase proenzyme (psd)
10. PGP(16:1(9Z)/16:1(9Z)) + Water => PG(16:1(9Z)/16:1(9Z)) + Phosphate; catalysed by phosphatidylglycerophosphatase (pgpB, pgpA)
11. PE(14:0/19:iso) + PG(16:1(9Z)/16:1(9Z)) => Ethanolamine + CL(16:1(9Z)/19:0cycv8c/16:1(9Z)/14:0); catalysed by cardiolipin synthase c (clsC)
12. 2 PG(16:1(9Z)/16:1(9Z)) => Glycerol + CL(16:1(9Z)/16:1(9Z)/16:1(9Z)/16:1(9Z)); catalysed by cardiolipin synthase (clsB, clsA)

Linked pathways
glycolysis and pyruvate dehydrogenase (SMP00807)

Proteins
1-acyl-sn-glycerol-3-phosphate acyltransferase (plsC, P26647); Cardiolipin synthase (clsA, P0A6H8); Glycerol-3-phosphate dehydrogenase [NAD(P)+] (gpsA, P0A6S7); Phosphatidylglycerophosphatase A (pgpA, P18200); CDP-diacylglycerol--serine O-phosphatidyltransferase (pssA, P23830); Putative cardiolipin synthase ybhO (clsB, P0AA84); Acyl carrier protein (acpP, P0A6A8); Glycerol-3-phosphate acyltransferase (plsB, P0A7A7); CDP-diacylglycerol--glycerol-3-phosphate 3-phosphatidyltransferase (pgsA, P0ABF8); cardiolipin synthase c (clsC, P75919); Phosphatidate cytidylyltransferase (cdsA, P0ABG1); Phosphatidylserine decarboxylase proenzyme (psd, P0A8K1); Phosphatidylglycerophosphatase B (pgpB, P0A924)

Metabolites
CDP-DG(19:1(9Z)/18:1(9Z)); CL(16:1(9Z)/16:1(9Z)/16:1(9Z)/16:1(9Z)); CL(16:1(9Z)/19:0cycv8c/16:1(9Z)/14:0); Carbon dioxide; Coenzyme A; Cytidine monophosphate; Cytidine triphosphate; DG(19:1(9Z)/18:1(9Z)/0:0); Dihydroxyacetone phosphate; Ethanolamine; Glycerol; Glycerol 3-phosphate; Hydrogen Ion; Hydrogen ion; L-Serine; LPA(18:1(9Z)/0:0); NADP; NADPH; Octadecenoyl-CoA (N-C18:1CoA); PE(14:0/19:iso); PG(16:1(9Z)/16:1(9Z)); PGP(16:1(9Z)/16:1(9Z)); PGP(18:1(9Z)/18:1(9Z)); PS(14:0/19:iso); PS(19:iso/18:1(9Z)); Phosphate; Pyrophosphate; Stearoyl-CoA; Water

Description
Phospholipids are membrane components in E. coli. The major phospholipids of E. coli are phosphatidylethanolamine, phosphatidylglycerol, and cardiolipin. All phospholipids contain sn-glycerol-3-phosphate esterified with fatty acids at the sn-1 and sn-2 positions. The reaction starts from a glycerone phosphate (dihydroxyacetone phosphate) produced in glycolysis. The glycerone phosphate is transformed into an sn-glycerol 3-phosphate (glycerol 3 phosphate) by NADPH-driven glycerol-3-phosphate dehydrogenase. sn-Glycerol 3-phosphate is transformed to a 1-acyl-sn-glycerol 3-phosphate (lysophosphatidic acid). This can be achieved by an sn-glycerol-3-phosphate acyltransferase that interacts either with a long-chain acyl-CoA or with an acyl-[acp]. The 1-acyl-sn-glycerol 3-phosphate is transformed into a 1,2-diacyl-sn-glycerol 3-phosphate (phosphatidic acid) through a 1-acylglycerol-3-phosphate O-acyltransferase. This compound is then converted into a CPD-diacylglycerol through a CTP phosphatidate cytididyltransferase. CPD-diacylglycerol can be transformed either into an L-1-phosphatidylserine or an L-1-phosphatidylglycerol-phosphate through a phosphatidylserine synthase or a phosphatidylglycerophosphate synthase, respectively. The L-1-phosphatidylserine transforms into L-1-phosphatidylethanolamine through a phosphatidylserine decarboxylase. On the other hand, L-1-phosphatidylglycerol-phosphate gets transformed into an L-1-phosphatidyl-glycerol through a phosphatidylglycerophosphatase. These 2 products combine to produce a cardiolipin and an ethanolamine. The L-1 phosphatidyl-glycerol can also interact with cardiolipin synthase resulting in a glycerol and a cardiolipin.

References
PMID 26443744

Pathway: Phospholipid Biosynthesis CL(16:1(9Z)/19:0cycw7/16:1(9Z)/14:0) (SMP0001639, PW001624)